Path2Models BMID000000140414: Fatty acid degradation
Organism: Clostridium cellulolyticum (strain ATCC 35319 / DSM 5812 / JCM 6584 / H10)
3 reactions and 6 genes.
The model assigns no subsystems; reactions are grouped by the KEGG pathway of their KEGG reaction, so a group may be only a fragment of its pathway. Arrows are two-way because the pipeline did not curate directions.

1. primary_alcohol:NAD+ oxidoreductase, EC 1.1.1.1, 1.1.1.71
   H(+) + NADH(2-) + aldehyde <-> NAD(+) + a primary alcohol  (intracellular)
   Genes: Ccel_3198 or MetaCyc_GJET_3264_MONOMER
   KEGG R00623, R07326

2. (S)-3-Hydroxybutanoyl-CoA:NAD+ oxidoreductase, EC 1.1.1.157, 1.1.1.211, 1.1.1.35
   H(+) + NADH(2-) + acetoacetyl-CoA(4-) <-> (S)-3-hydroxybutanoyl-CoA(4-) + NAD(+)  (intracellular)
   Genes: Ccel_0986
   KEGG R01975

3. Palmitate:CoA ligase (AMP-forming), EC 6.2.1.12, 6.2.1.3
   diphosphate(3-) + AMP + palmitoyl-CoA <-> palmitate + CoA + ATP  (intracellular)
   Genes: Ccel_0896 or Ccel_1369 or Ccel_2472
   KEGG R01280